Transport, extracellular in Clostridium bifermentans ATCC 19299 (part 2 of 2)
Subsystem of AGORA2 Clostridium bifermentans ATCC 19299, a genome-scale metabolic model of Clostridium bifermentans ATCC 19299, version 2.01. It holds 154 reactions and 150 genes.

68. Glycyl-L-methionine transport via ABC system (GLYMETabc)
   ATP [cytosol] + Glycyl-L-methionine [extracellular space] + H2O [cytosol] => ADP [cytosol] + Glycyl-L-methionine [cytosol] + H+ [cytosol] + phosphate [cytosol]
   Genes: (g.208271.CDS.1655 or g.208271.CDS.3461 or g.208271.CDS.2590) or (g.208271.CDS.3045 or g.208271.CDS.1618 or g.208271.CDS.2310) or (g.208271.CDS.3303 or g.208271.CDS.1760 or g.208271.CDS.2639) or g.208271.CDS.214 or (g.208271.CDS.1281 or g.208271.CDS.2422 or g.208271.CDS.2342 or g.208271.CDS.627 or g.208271.CDS.2251 or g.208271.CDS.2029 or g.208271.CDS.3091 or g.208271.CDS.3065 or g.208271.CDS.1507)

69. Glycyl-L-phenylalanine transport via ABC system (GLYPHEabc)
   ATP [cytosol] + Glycylphenylalanine [extracellular space] + H2O [cytosol] => ADP [cytosol] + Glycylphenylalanine [cytosol] + H+ [cytosol] + phosphate [cytosol]
   Genes: (g.208271.CDS.2590 or g.208271.CDS.3461 or g.208271.CDS.1655) or (g.208271.CDS.2310 or g.208271.CDS.1618 or g.208271.CDS.3045) or (g.208271.CDS.1760 or g.208271.CDS.3303 or g.208271.CDS.2639) or g.208271.CDS.214 or (g.208271.CDS.3091 or g.208271.CDS.3065 or g.208271.CDS.1507 or g.208271.CDS.2422 or g.208271.CDS.1281 or g.208271.CDS.2342 or g.208271.CDS.2251 or g.208271.CDS.627 or g.208271.CDS.2029)

70. Glycyl-L-proline transport via ABC system (GLYPROabc)
   ATP [cytosol] + Glycylproline [extracellular space] + H2O [cytosol] => ADP [cytosol] + Glycylproline [cytosol] + H+ [cytosol] + phosphate [cytosol]
   Genes: (g.208271.CDS.2590 or g.208271.CDS.1655 or g.208271.CDS.3461) or (g.208271.CDS.1618 or g.208271.CDS.3045 or g.208271.CDS.2310) or (g.208271.CDS.1760 or g.208271.CDS.3303 or g.208271.CDS.2639) or g.208271.CDS.214 or (g.208271.CDS.1507 or g.208271.CDS.3065 or g.208271.CDS.3091 or g.208271.CDS.627 or g.208271.CDS.2251 or g.208271.CDS.2029 or g.208271.CDS.2342 or g.208271.CDS.2422 or g.208271.CDS.1281)

71. Glycyl-L-tyrosine transport via ABC system (GLYTYRabc)
   ATP [cytosol] + Glycyl-L-tyrosine [extracellular space] + H2O [cytosol] => ADP [cytosol] + Glycyl-L-tyrosine [cytosol] + H+ [cytosol] + phosphate [cytosol]
   Genes: (g.208271.CDS.2590 or g.208271.CDS.3461 or g.208271.CDS.1655) or (g.208271.CDS.3045 or g.208271.CDS.1618 or g.208271.CDS.2310) or (g.208271.CDS.2639 or g.208271.CDS.1760 or g.208271.CDS.3303) or g.208271.CDS.214 or (g.208271.CDS.2029 or g.208271.CDS.2251 or g.208271.CDS.627 or g.208271.CDS.2422 or g.208271.CDS.1281 or g.208271.CDS.2342 or g.208271.CDS.3065 or g.208271.CDS.1507 or g.208271.CDS.3091)

72. glycine reversible transport via sodium symport (GLYt4r)
   Glycine [extracellular space] + Sodium [extracellular space] <=> Glycine [cytosol] + Sodium [cytosol]
   Genes: g.208271.CDS.3433 or g.208271.CDS.2914

73. guanine transport in via proton symport (GUAt2)
   Guanine [extracellular space] + H+ [extracellular space] => Guanine [cytosol] + H+ [cytosol]

74. H2O Transport via Diffusion (H2Ot)
   H2O [extracellular space] <=> H2O [cytosol]

75. hydrogen transport (H2td)
   Hydrogen [cytosol] <=> Hydrogen [extracellular space]

76. Heme transport via ABC system (HEMEti), EC 3.6.3.41
   ATP [cytosol] + H2O [cytosol] + Protoheme [extracellular space] => ADP [cytosol] + H+ [cytosol] + Protoheme [cytosol] + phosphate [cytosol]

77. hexanesulfonate transport via ABC system (HEXSabc)
   ATP [cytosol] + H2O [cytosol] + hexanesulfonate [extracellular space] => ADP [cytosol] + H+ [cytosol] + hexanesulfonate [cytosol] + phosphate [cytosol]
   Genes: unknown gene and g.208271.CDS.1868 and unknown gene

78. Mercury (Hg+2) ABC transporter (HG2abc)
   ATP [cytosol] + H2O [cytosol] + Hg2+ [cytosol] => ADP [cytosol] + H+ [cytosol] + Hg2+ [extracellular space] + phosphate [cytosol]
   Genes: g.208271.CDS.385 or g.208271.CDS.3284

79. L-histidine reversible transport via proton symport (HISt2r)
   H+ [extracellular space] + L-histidine [extracellular space] <=> H+ [cytosol] + L-histidine [cytosol]

80. Hypoxanthine transport irreversible (HYXNti)
   Hypoxanthine [extracellular space] => Hypoxanthine [cytosol]
   Genes: g.208271.CDS.912 or g.208271.CDS.1870 or g.208271.CDS.777

81. L-isoleucine reversible transport via proton symport (ILEt2r)
   H+ [extracellular space] + L-isoleucine [extracellular space] <=> H+ [cytosol] + L-isoleucine [cytosol]
   Genes: g.208271.CDS.788 or g.208271.CDS.1815 or g.208271.CDS.2898 or g.208271.CDS.554

82. Indole transport via proton symport, reversible (INDOLEt2r)
   H+ [extracellular space] + Indole [extracellular space] <=> H+ [cytosol] + Indole [cytosol]

83. Inosine Transport in via Proton Symport, Reversible (INSt2)
   H+ [extracellular space] + Inosine [extracellular space] <=> H+ [cytosol] + Inosine [cytosol]
   Genes: g.208271.CDS.2413 or g.208271.CDS.2116

84. isethionate transport via ABC system (ISETACabc)
   ATP [cytosol] + H2O [cytosol] + Isethionic acid [extracellular space] => ADP [cytosol] + H+ [cytosol] + Isethionic acid [cytosol] + phosphate [cytosol]
   Genes: unknown genes and g.208271.CDS.1868

85. Isobutyrate transport via proton symport (ISOBUTt2r)
   H+ [extracellular space] + Isobutyrate, 2-Methylpropanoate [extracellular space] <=> H+ [cytosol] + Isobutyrate, 2-Methylpropanoate [cytosol]

86. Isocaproate transport via proton symport (ISOCAPRt2r)
   H+ [extracellular space] + Isocaproate [extracellular space] <=> H+ [cytosol] + Isocaproate [cytosol]

87. Isovalerate transport via proton symport (ISOVALt2r)
   H+ [extracellular space] + Isovalerate, 3-Methylbutanoate [extracellular space] <=> H+ [cytosol] + Isovalerate, 3-Methylbutanoate [cytosol]

88. L-cysteate transport via ABC system (LCYSTabc)
   L-cysteate(1-) [extracellular space] + ATP [cytosol] + H2O [cytosol] => L-cysteate(1-) [cytosol] + ADP [cytosol] + H+ [cytosol] + phosphate [cytosol]
   Genes: unknown genes and g.208271.CDS.1868

89. L-leucine reversible transport via proton symport (LEUt2r)
   H+ [extracellular space] + L-leucine [extracellular space] <=> H+ [cytosol] + L-leucine [cytosol]
   Genes: g.208271.CDS.2898 or g.208271.CDS.554 or g.208271.CDS.788 or g.208271.CDS.1815

90. L-lysine reversible transport via proton symport (LYSt2r)
   H+ [extracellular space] + L-lysine [extracellular space] <=> H+ [cytosol] + L-lysine [cytosol]
   Genes: g.208271.CDS.3279

91. L-Lactate Reversible Transport via Proton Symport (L_LACt2r)
   H+ [extracellular space] + L-lactate [extracellular space] <=> H+ [cytosol] + L-lactate [cytosol]

92. maltose transport via ABC system (MALTabc), EC 3.6.3.19
   ATP [cytosol] + H2O [cytosol] + Maltose [extracellular space] => ADP [cytosol] + H+ [cytosol] + Maltose [cytosol] + phosphate [cytosol]
   Genes: (g.208271.CDS.1454 and g.208271.CDS.1493 and g.208271.CDS.1158) or g.208271.CDS.1088

93. maltose transport via PEP:Pyr PTS (MALTpts)
   Maltose [extracellular space] + Phosphoenolpyruvate [cytosol] => Maltose 6-phosphate [cytosol] + Pyruvate [cytosol]
   Genes: g.208271.CDS.2105 and (g.208271.CDS.3442 or g.208271.CDS.77) and unknown gene and (g.208271.CDS.77 or g.208271.CDS.3442)

94. mannose transport via ABC transporter (MANabc)
   ATP [cytosol] + H2O [cytosol] + D-Mannose [extracellular space] => ADP [cytosol] + H+ [cytosol] + D-Mannose [cytosol] + phosphate [cytosol]

95. D-mannose transport via PEP:Pyr PTS (MANpts)
   D-Mannose [extracellular space] + Phosphoenolpyruvate [cytosol] => D-Mannose 6-phosphate [cytosol] + Pyruvate [cytosol]
   Genes: g.208271.CDS.2587 or unknown genes and g.208271.CDS.2105 and g.208271.CDS.2011 and unknown gene)

96. L-methionyl-L-alanine transport via ABC system (METALAabc)
   ATP [cytosol] + H2O [cytosol] + L-methionyl-L-alanine [extracellular space] => ADP [cytosol] + H+ [cytosol] + L-methionyl-L-alanine [cytosol] + phosphate [cytosol]
   Genes: (g.208271.CDS.2590 or g.208271.CDS.1655 or g.208271.CDS.3461) or (g.208271.CDS.1618 or g.208271.CDS.3045 or g.208271.CDS.2310) or (g.208271.CDS.1760 or g.208271.CDS.3303 or g.208271.CDS.2639) or g.208271.CDS.214 or (g.208271.CDS.2029 or g.208271.CDS.627 or g.208271.CDS.2251 or g.208271.CDS.1281 or g.208271.CDS.2422 or g.208271.CDS.2342 or g.208271.CDS.3065 or g.208271.CDS.1507 or g.208271.CDS.3091)

97. L-methionine reversible transport via proton symport (METt2r)
   H+ [extracellular space] + L-methionine [extracellular space] <=> H+ [cytosol] + L-methionine [cytosol]

98. Menaquinone secretion (menaquinone 7) (MK7te)
   Menaquinone 7 [extracellular space] => Menaquinone 7 [cytosol]

99. mannitol transport via PEP:Pyr PTS (MNLpts)
   D-Mannitol [extracellular space] + Phosphoenolpyruvate [cytosol] => D-Mannitol 1-phosphate [cytosol] + Pyruvate [cytosol]
   Genes: unknown gene and g.208271.CDS.2105 and unknown genes

100. manganese transport in via proton symport (MNt2)
   H+ [extracellular space] + Mn2+ [extracellular space] => H+ [cytosol] + Mn2+ [cytosol]

101. MOPS transport via ABC system (MOPSabc)
   ATP [cytosol] + H2O [cytosol] + 3-(n-Morpholino)Propanesulfonic Acid [extracellular space] => ADP [cytosol] + H+ [cytosol] + 3-(n-Morpholino)Propanesulfonic Acid [cytosol] + phosphate [cytosol]
   Genes: unknown genes and g.208271.CDS.1868

102. methanesulfonate transport via ABC system (periplasm) (MSO3abc)
   ATP [cytosol] + H2O [cytosol] + methanesulfonate [extracellular space] => ADP [cytosol] + H+ [cytosol] + methanesulfonate [cytosol] + phosphate [cytosol]
   Genes: unknown genes and g.208271.CDS.1868

103. Nicotinic acid transport by proton symport reversible (NACt2r)
   H+ [cytosol] + Nicotinate [cytosol] <=> H+ [extracellular space] + Nicotinate [extracellular space]

104. Sodium Proton Antiporter (H:Na Is 1:1) (NAt3_1)
   H+ [extracellular space] + Sodium [cytosol] <=> H+ [cytosol] + Sodium [extracellular space]
   Genes: (g.208271.CDS.2045 or g.208271.CDS.2623) or g.208271.CDS.3196 or (g.208271.CDS.1626 and g.208271.CDS.3196)

105. Transport of Ammonium ion (NH4tb), EC 3.2.1.18
   Ammonium [extracellular space] <=> Ammonium [cytosol]

106. O2 Transport (Diffusion) (O2t)
   O2 [extracellular space] <=> O2 [cytosol]

107. Lead (Pb+2) ABC transporter (PBt)
   ATP [cytosol] + H2O [cytosol] + Lead [cytosol] => ADP [cytosol] + H+ [cytosol] + Lead [extracellular space] + phosphate [cytosol]
   Genes: g.208271.CDS.3284 or g.208271.CDS.385

108. L-phenylalanine reversible transport via proton symport (PHEt2r)
   H+ [extracellular space] + L-phenylalanine [extracellular space] <=> H+ [cytosol] + L-phenylalanine [cytosol]

109. phosphate transport via ABC system (PIabc), EC 3.6.3.27
   ATP [cytosol] + H2O [cytosol] + phosphate [extracellular space] => ADP [cytosol] + H+ [cytosol] + 2 phosphate [cytosol]
   Genes: g.208271.CDS.2169 and g.208271.CDS.2384 and g.208271.CDS.1567 and g.208271.CDS.2610

110. PIt7ir
   3 Sodium [extracellular space] + phosphate [extracellular space] => 3 Sodium [cytosol] + phosphate [cytosol]
   Genes: g.208271.CDS.2423 or g.208271.CDS.47 or g.208271.CDS.1857 or g.208271.CDS.1811

111. Pantothenate sodium symporter (PNTOt4)
   Sodium [extracellular space] + (R)-Pantothenate [extracellular space] => Sodium [cytosol] + (R)-Pantothenate [cytosol]
   Genes: g.208271.CDS.2943

112. Propionate transport via proton symport reversible (PPAt2r)
   H+ [cytosol] + Propionate [cytosol] <=> H+ [extracellular space] + Propionate [extracellular space]

113. 3-phenylpropionate transport via proton symport, reversible (PPPNt2r)
   H+ [extracellular space] + Phenylpropanoate [extracellular space] <=> H+ [cytosol] + Phenylpropanoate [cytosol]
   Genes: g.208271.CDS.3260

114. L-proline transport via ABC system (PROabc)
   ATP [cytosol] + H2O [cytosol] + L-proline [extracellular space] => ADP [cytosol] + H+ [cytosol] + phosphate [cytosol] + L-proline [cytosol]
   Genes: g.208271.CDS.1788 or g.208271.CDS.1562

115. L-Proline Reversible Transport via Proton Symport (PROt2r)
   H+ [extracellular space] + L-proline [extracellular space] <=> H+ [cytosol] + L-proline [cytosol]

116. Putrescine-ABC transport (PTRCabc), EC 3.6.3.31
   ATP [cytosol] + H2O [cytosol] + Putrescine [extracellular space] => ADP [cytosol] + H+ [cytosol] + phosphate [cytosol] + Putrescine [cytosol]
   Genes: (g.208271.CDS.427 or g.208271.CDS.137) and (g.208271.CDS.3429 or g.208271.CDS.591) and g.208271.CDS.998 and unknown genes and g.208271.CDS.126

117. Pyridoxamine transport via ECF transporter (PYDAMabc)
   ATP [cytosol] + H2O [cytosol] + Pyridoxamine [extracellular space] => ADP [cytosol] + H+ [cytosol] + phosphate [cytosol] + Pyridoxamine [cytosol]

118. Pyridoxine transport via ECF transporter (PYDXNabc)
   ATP [cytosol] + H2O [cytosol] + Pyridoxine [extracellular space] => ADP [cytosol] + H+ [cytosol] + phosphate [cytosol] + Pyridoxine [cytosol]

119. Pyridoxal transport via ECF transporter (PYDXabc)
   ATP [cytosol] + H2O [cytosol] + Pyridoxal [extracellular space] => ADP [cytosol] + H+ [cytosol] + phosphate [cytosol] + Pyridoxal [cytosol]

120. raffinose transport via ABC system (import) (RAFFabc)
   ATP [cytosol] + H2O [cytosol] + Raffinose [extracellular space] => ADP [cytosol] + H+ [cytosol] + phosphate [cytosol] + Raffinose [cytosol]

121. riboflavin transport in via proton symport reversible (RIBFLVt2r)
   H+ [extracellular space] + Riboflavin [extracellular space] <=> H+ [cytosol] + Riboflavin [cytosol]
   Genes: g.208271.CDS.14

122. salicin transport via PEP:Pyr PTS (SALCpts)
   Phosphoenolpyruvate [cytosol] + Salicin [extracellular space] => Pyruvate [cytosol] + Salicin 6-phosphate [cytosol]
   Genes: (g.208271.CDS.2672 or g.208271.CDS.2501) and (g.208271.CDS.2672 or g.208271.CDS.2501) and g.208271.CDS.2105 and (g.208271.CDS.2501 or g.208271.CDS.2672) and unknown gene

123. D sorbitol transport via PEPPyr PTS (SBTpts)
   Phosphoenolpyruvate [cytosol] + D-glucitol [extracellular space] => Pyruvate [cytosol] + D-Sorbitol 6-phosphate [cytosol]
   Genes: unknown genes and g.208271.CDS.2105

124. L-serine reversible transport via proton symport (SERt2r)
   H+ [extracellular space] + L-serine [extracellular space] <=> H+ [cytosol] + L-serine [cytosol]

125. Siroheme transport via ABC system (SHEMEabc)
   ATP [cytosol] + H2O [cytosol] + Siroheme [extracellular space] => ADP [cytosol] + H+ [cytosol] + phosphate [cytosol] + Siroheme [cytosol]

126. sulfate transport in via proton symport (SO4t2)
   H+ [extracellular space] + sulfate [extracellular space] <=> H+ [cytosol] + sulfate [cytosol]
   Genes: g.208271.CDS.1311

127. spermidine transport via ABC system (SPMDabc), EC 3.6.3.31
   ATP [cytosol] + H2O [cytosol] + Spermidine [extracellular space] => ADP [cytosol] + H+ [cytosol] + phosphate [cytosol] + Spermidine [cytosol]
   Genes: unknown gene and g.208271.CDS.998 and (g.208271.CDS.427 or g.208271.CDS.137) and (g.208271.CDS.3429 or g.208271.CDS.591) and g.208271.CDS.126 and unknown genes

128. succinate transport via proton symport (SUCCt2r)
   H+ [extracellular space] + Succinate [extracellular space] <=> H+ [cytosol] + Succinate [cytosol]

129. sucrose transport via PEP:Pyr PTS (SUCpts), EC 2.7.1.69
   Phosphoenolpyruvate [cytosol] + Sucrose [extracellular space] => Pyruvate [cytosol] + Sucrose 6-phosphate [cytosol]
   Genes: unknown genes and g.208271.CDS.2105

130. sulfoacetate transport via ABC system (SULFACabc)
   ATP [cytosol] + H2O [cytosol] + sulfoacetate [extracellular space] => ADP [cytosol] + H+ [cytosol] + phosphate [cytosol] + sulfoacetate [cytosol]
   Genes: unknown gene and g.208271.CDS.1868 and unknown gene

131. taurine transport via ABC system (TAURabc), EC 3.6.3.36
   ATP [cytosol] + H2O [cytosol] + Taurine [extracellular space] => ADP [cytosol] + H+ [cytosol] + phosphate [cytosol] + Taurine [cytosol]
   Genes: unknown gene and g.208271.CDS.1868 and unknown gene

132. Thymidine Transport in via Proton Symport Reversible (THMDt2r)
   H+ [extracellular space] + Thymidine [extracellular space] <=> H+ [cytosol] + Thymidine [cytosol]
   Genes: g.208271.CDS.2413 or g.208271.CDS.2116

133. Thiamine Transport in via Proton Antiport (THMt3)
   H+ [cytosol] + Thiamin [extracellular space] <=> H+ [extracellular space] + Thiamin [cytosol]

134. L-threonine reversible transport via proton symport (THRt2r)
   H+ [extracellular space] + L-threonine [extracellular space] <=> H+ [cytosol] + L-threonine [cytosol]

135. trehalose transport via PEP:Pyr PTS (TREpts), EC 2.7.1.69
   Phosphoenolpyruvate [cytosol] + Trehalose [extracellular space] => Pyruvate [cytosol] + alpha,alpha-Trehalose 6-phosphate [cytosol]
   Genes: g.208271.CDS.2105 and unknown genes

136. L-tryptophan reversible transport via proton symport (TRPt2r)
   H+ [extracellular space] + L-tryptophan [extracellular space] <=> H+ [cytosol] + L-tryptophan [cytosol]
   Genes: g.208271.CDS.497

137. L-tyrosine reversible transport via proton symport (TYRt2r)
   H+ [extracellular space] + L-tyrosine [extracellular space] <=> H+ [cytosol] + L-tyrosine [cytosol]

138. uracil transport in via proton symport (URAt2)
   H+ [extracellular space] + uracil [extracellular space] => H+ [cytosol] + uracil [cytosol]
   Genes: g.208271.CDS.2332

139. Uridine Transport in via Proton Symport Reversible (URIt2r)
   H+ [extracellular space] + Uridine [extracellular space] <=> H+ [cytosol] + Uridine [cytosol]
   Genes: g.208271.CDS.2413 or g.208271.CDS.2116

140. L-valine reversible transport via proton symport (VALt2r)
   H+ [extracellular space] + L-valine [extracellular space] <=> H+ [cytosol] + L-valine [cytosol]
   Genes: g.208271.CDS.788 or g.208271.CDS.1815 or g.208271.CDS.2898 or g.208271.CDS.554

141. xanthine transport in via proton symport (XANt2)
   H+ [extracellular space] + Xanthine [extracellular space] => H+ [cytosol] + Xanthine [cytosol]
   Genes: g.208271.CDS.2111

142. D-xylose transport via ABC system (XYLabc)
   ATP [cytosol] + H2O [cytosol] + aldehydo-D-xylose [extracellular space] => ADP [cytosol] + H+ [cytosol] + phosphate [cytosol] + aldehydo-D-xylose [cytosol]

143. Major Facilitator (Mfs) Tcdb:2.A.18.6.3 (r1144)
   L-glutamate [extracellular space] + Sodium [extracellular space] => L-glutamate [cytosol] + Sodium [cytosol]
   Genes: (g.208271.CDS.1492 or g.208271.CDS.2947 or g.208271.CDS.1024 or g.208271.CDS.2112) or (g.208271.CDS.1584 or g.208271.CDS.3095 or g.208271.CDS.3096 or g.208271.CDS.2353) or (g.208271.CDS.3187 or g.208271.CDS.3248 or g.208271.CDS.1010)

144. Major Facilitator(MFS) TCDB:2.A.1.14.6 (r2137)
   Chloride [extracellular space] <=> Chloride [cytosol]
   Genes: g.208271.CDS.2475 or g.208271.CDS.532 or g.208271.CDS.2712

145. Copper transport via ABC system (Cuabc), EC 3.6.3.4
   ATP [cytosol] + Cu2+ [extracellular space] + H2O [cytosol] => ADP [cytosol] + Cu2+ [cytosol] + H+ [cytosol] + phosphate [cytosol]
   Genes: g.208271.CDS.3284 or g.208271.CDS.385

146. Copper export via ATPase (Cut1), EC 3.6.3, 3.6.3.4
   ATP [cytosol] + Cu2+ [cytosol] + H2O [cytosol] => ADP [cytosol] + Cu2+ [extracellular space] + H+ [cytosol] + phosphate [cytosol]
   Genes: g.208271.CDS.3284 or g.208271.CDS.385

147. H+/K+ Gastric/Non-Gastric P-ATPase And ABC ATPase (HKt), EC 3.6.3.10, 3.6.3.12
   ATP [cytosol] + H2O [cytosol] + potassium [extracellular space] => ADP [cytosol] + H+ [extracellular space] + potassium [cytosol] + phosphate [cytosol]
   Genes: g.208271.CDS.1616 or g.208271.CDS.1216 or g.208271.CDS.1421

148. potassium transport via uniport reversible (facilitated diffusion) (Kt1r)
   potassium [extracellular space] <=> potassium [cytosol]

149. potassium proton antiporter irreversible (Kt3)
   H+ [extracellular space] + potassium [cytosol] => H+ [cytosol] + potassium [extracellular space]
   Genes: g.208271.CDS.294 or g.208271.CDS.713

150. Zinc transport out via antiport (ZN2t4)
   H+ [extracellular space] + potassium [extracellular space] + Zinc [cytosol] <=> H+ [cytosol] + potassium [cytosol] + Zinc [extracellular space]

151. magnesium transport via ABC system (MG2abc), EC 3.6.3.2
   ATP [cytosol] + H2O [cytosol] + magnesium [extracellular space] => ADP [cytosol] + H+ [cytosol] + magnesium [cytosol] + phosphate [cytosol]

152. magnesium transport in/out via permease (no H+) (MGt5)
   magnesium [cytosol] <=> magnesium [extracellular space]
   Genes: g.208271.CDS.3438 or g.208271.CDS.1148

153. D-ribose transport out via ABC system (RIBABCte)
   ATP [cytosol] + H2O [cytosol] + D-ribose [cytosol] => ADP [cytosol] + H+ [cytosol] + phosphate [cytosol] + D-ribose [extracellular space]
   Genes: g.208271.CDS.2271 and (g.208271.CDS.3477 or g.208271.CDS.2976) and g.208271.CDS.2722 and g.208271.CDS.2620

154. D-ribose transport via ABC system (RIBabc), EC 3.6.3.17
   ATP [cytosol] + H2O [cytosol] + D-ribose [extracellular space] => ADP [cytosol] + H+ [cytosol] + phosphate [cytosol] + D-ribose [cytosol]
   Genes: g.208271.CDS.2620 and (g.208271.CDS.2976 or g.208271.CDS.3477) and g.208271.CDS.2722 and g.208271.CDS.2271